AGORA2 Bacillus subtilis subsp spizizenii str W23: Ascorbate and aldarate metabolism
Organism: Bacillus subtilis subsp spizizenii str W23
4 reactions and 3 genes.

reaction | equation | compartment | EC | gene rule | PMID
galactarate dehydratase | D-Galactarate -> 5-Dehydro-4-deoxy-D-glucarate + H2O | cytosol | 4.2.1.42 | BSUW23_RS01450 | -
5-Dehydro-4-deoxy-D-glucarate hydro-lyase (decarboxylating), irreversible | 5-Dehydro-4-deoxy-D-glucarate + H+ -> 2,5-Dioxopentanoate + CO2 + H2O | cytosol | - | BSUW23_RS01425 | -
glucarate dehydratase | D-glucarate(2-) -> 5-Dehydro-4-deoxy-D-glucarate + H2O | cytosol | 4.2.1.40 | BSUW23_RS01440 | -
D-glucarate hydro-lyase | D-glucarate(2-) -> 2-Dehydro-3-deoxy-D-glucarate + H2O | cytosol | 4.2.1.40 | BSUW23_RS01440 | -

Genes: BSUW23_RS01425, BSUW23_RS01450, BSUW23_RS01440